lactis_quercetin (AndrasHartmann/OptPipe): heterologous
Organism: Lactococcus lactis
14 reactions and 6 genes.

1. 4-coumarate coA ligase
   ATP + Coenzyme_A + 4_coumarate <=> AMP + Diphosphate + 4_coumaryl_coa  (cytoplasm)
   Genes: 4CL

2. chalcone synthase
   3 H + 3 Malonyl_CoA + 4_coumaryl_coa <=> 3 CO2 + 4 Coenzyme_A + naringenin_chalcone  (cytoplasm)
   Genes: CHS

3. chalcone isomerase
   naringenin_chalcone <=> naringenin  (cytoplasm)
   Genes: CHI

4. flavonone 3-hydroxylase
   2_Oxoglutarate + O2 + naringenin <=> CO2 + Succinate + dihydrokaempferol  (cytoplasm)
   Genes: F3H

5. Flavonol synthase
   2_Oxoglutarate + O2 + dihydrokaempferol <=> CO2 + Succinate + kaempferol  (cytoplasm)
   Genes: FLS

6. Flavonoid 3'monooxygenase
   Nicotinamide adenine dinucleotide phosphate reduced + O2 + kaempferol <=> H2O + NADP+ + quercetin  (cytoplasm)
   Genes: FMO

7. export quercetin
   quercetin [cytoplasm] <=> quercetin [extracellular]

Boundary reactions, cytoplasm, leaves the system: 4_coumarate; 4_coumaryl_coa; naringenin_chalcone; naringenin; dihydrokaempferol; kaempferol.

Boundary reactions, extracellular, leaves the system: quercetin.

Genes: 4CL, CHS, CHI, F3H, FLS, FMO